Methane metabolism in Capnocytophaga ochracea DSM 7271
Subsystem of 521097.5 (emmamglass/PATHGENN), a genome-scale metabolic model of Capnocytophaga ochracea DSM 7271. It holds 6 reactions and 7 genes.
The model file names no subsystems; reactions are grouped by the subsystem or pathway that their identifiers have in BiGG, VMH, KEGG or MetaCyc, so a group may be only a fragment of its pathway.
Identifiers like coc:Coch_1617 are KEGG genes, often of other species, which seem to stand in for this genome's matching genes.

- H4MPT + L-Serine ⇌ 5,10-Methylenetetrahydromethanopterin + H2O + Glycine in the cytosol. 5,10-methylenetetrahydromethanopterin:glycine hydroxymethyltransferase (EC 2.1.2.-, 2.1.2.1), encoded by coc:Coch_1617.
- Reduced coenzyme F420 + 5,10-Methylenetetrahydromethanopterin ⇌ Coenzyme F420 + 5-Methyl-H4MPT + H+ in the cytosol. 5,10-Methylenetetrahydromethanopterin:coenzyme-F420 oxidoreductase (EC 1.5.98.2, 1.5.99.11), encoded by halq:Hrr1229_013655.
- Glycerone-phosphate + Glyceraldehyde3-phosphate ⇌ D-fructose-1,6-bisphosphate in the cytosol. Fructose-Bisphosphate Aldolase, Putative (EC 4.1.2.13), encoded by coc:Coch_1087 or coc:Coch_0110.
- D-fructose-1,6-bisphosphate + H2O ⇌ Phosphate + D-fructose-6-phosphate in the cytosol. Fructose-1,6-Bisphosphatase, Putative / D-Fructose-1,6-Bisphosphate 1-Phosphohydrolase, Putative / Fbpase, Putative (EC 3.1.3.11), encoded by coc:Coch_1040.
- ATP + D-fructose-6-phosphate ⇌ ADP + H+ + D-fructose-1,6-bisphosphate in the cytosol. Phosphofructokinase (EC 2.7.1.11), encoded by coc:Coch_1624.
- CoM-S-S-CoB + Dihydromethanophenazine ⇌ HTP + Methanophenazine + CoM in the cytosol. Coenzyme B:coenzyme M:methanophenazine oxidoreductase (EC 1.8.98.1), encoded by coc:Coch_0507.